peptidoglycan maturation (meso-diaminopimelate containing) in an organism or community that the file does not name
Subsystem of SRR22360815_bin.18 (ParkinsonLab/Chicken_microbiome), a genome-scale metabolic model of an organism or community that the file does not name. It holds 5 reactions and 1 gene.
The model file names no subsystems; reactions are grouped by the subsystem or pathway that their identifiers have in BiGG, VMH, KEGG or MetaCyc, so a group may be only a fragment of its pathway.

- H2O + two linked disacharide pentapeptide murein units (uncrosslinked, middle of chain) <-> D-Alanine + two linked disacharide pentapeptide and tetrapeptide murein units (uncrosslinked, middle of chain) in the cytosol. murein D,D-carboxypeptidase (murein5p5p) (periplasm) (EC 3.4.16.4), encoded by k141_25463_1483_3318.
- D-Alanine + two disacharide linked murein units, tetrapeptide corsslinked tetrapeptide (A2pm->D-ala) (middle of chain) -> H2O + two disacharide linked murein units, pentapeptide crosslinked tetrapeptide (A2pm->D-ala) (middle of chain) in the cytosol. murein D,D-carboxypeptidase (murein5px4p) (periplasm) (EC 3.4.16.4), encoded by k141_25463_1483_3318.
- D-Alanine + three disacharide linked murein units (tetrapeptide crosslinked tetrapeptide (A2pm->D-ala) & tetrapeptide corsslinked tetrapeptide (A2pm->D-ala)) (middle of chain) -> H2O + three disacharide linked murein units (pentapeptide crosslinked tetrapeptide (A2pm->D-ala) tetrapeptide corsslinked tetrapeptide (A2pm->D-ala)) (middle of chain) in the cytosol. murein D,D-carboxypeptidase (murein5px4px4p) (periplasm) (EC 3.4.16.4), encoded by k141_25463_1483_3318.
- H2O + two linked disacharide pentapeptide and tetrapeptide murein units (uncrosslinked, middle of chain) <-> D-Alanine + two linked disacharide tetrapeptide murein units (uncrosslinked, middle of chain) in the cytosol. murein D,D-carboxypeptidase (murein5p4p) (periplasm) (EC 3.4.16.4), encoded by k141_25463_1483_3318.
- H2O + two linked disacharide pentapeptide and tripeptide murein units (uncrosslinked, middle of chain) <-> D-Alanine + two linked disacharide tetrapeptide and tripeptide murein units (uncrosslinked, middle of chain) in the cytosol. murein D,D-carboxypeptidase (murein5p3p) (periplasm) (EC 3.4.16.4), encoded by k141_25463_1483_3318.